Purine synthesis in Staphylococcus capitis VCU116
Subsystem of AGORA2 Staphylococcus capitis VCU116, a genome-scale metabolic model of Staphylococcus capitis VCU116, version 2.01. It holds 11 reactions and 13 genes.

1. adenylsuccinate lyase, EC 4.3.2.2
   N6-(1,2-Dicarboxyethyl)-AMP <=> AMP + Fumarate  (cytosol)
   Genes: (WP_002435899.1 or SEVCU116_RS03545) or (SEVCU116_RS03545 or WP_002435899.1)

2. adenylosuccinate lyase, EC 4.3.2.2
   (S)-2-[5-Amino-1-(5-phospho-D-ribosyl)imidazole-4-carboxamido]succinate <=> 5-Amino-1-(5-Phospho-D-ribosyl)imidazole-4-carboxamide + Fumarate  (cytosol)
   Genes: (SEVCU116_RS03545 or WP_002435899.1) or (WP_002435899.1 or SEVCU116_RS03545)

3. Phosphoribosylaminoimidazolecarboxamide Formyltransferase, EC 2.1.2.3
   10-Formyltetrahydrofolate + 5-Amino-1-(5-Phospho-D-ribosyl)imidazole-4-carboxamide <=> 5-Formamido-1-(5-phospho-D-ribosyl)imidazole-4-carboxamide + 5,6,7,8-Tetrahydrofolate  (cytosol)
   Genes: 904334.4.1908_12.peg

4. IMP Cyclohydrolase, EC 2.1.2.3, 3.5.4.10
   H2O + IMP <=> 5-Formamido-1-(5-phospho-D-ribosyl)imidazole-4-carboxamide  (cytosol)
   Genes: 904334.4.1908_12.peg

5. Glutamine Phosphoribosyldiphosphate Amidotransferase, EC 2.4.2.14
   L-glutamine + H2O + 5-Phospho-alpha-D-ribose 1-diphosphate => L-glutamate + Diphosphate + 5-Phospho-beta-D-ribosylamine  (cytosol)
   Genes: 904334.4.1911.peg

6. phosphoribosylglycinamide synthetase, EC 6.3.4.13
   ATP + Glycine + 5-Phospho-beta-D-ribosylamine => ADP + N1-(5-Phospho-D-ribosyl)glycinamide + H+ + phosphate  (cytosol)
   Genes: 904334.4.1907.peg

7. phosphoribosylglycinamide formyltransferase, irreversible, EC 2.1.2.2
   10-Formyltetrahydrofolate + N1-(5-Phospho-D-ribosyl)glycinamide => N2-Formyl-N1-(5-phospho-D-ribosyl)glycinamide + H+ + 5,6,7,8-Tetrahydrofolate  (cytosol)
   Genes: 904334.4.1909_3.peg

8. Phosphoribosylformylglycinamidine Synthase, EC 6.3.5.3
   ATP + N2-Formyl-N1-(5-phospho-D-ribosyl)glycinamide + L-glutamine + H2O => ADP + 2-(Formamido)-N1-(5-phospho-D-ribosyl)acetamidine + L-glutamate + H+ + phosphate  (cytosol)
   Genes: 904334.4.1912_5.peg or 904334.4.1913_6.peg or 904334.4.1914_7.peg

9. phosphoribosylaminoimidazole synthase, EC 6.3.3.1
   ATP + 2-(Formamido)-N1-(5-phospho-D-ribosyl)acetamidine => ADP + 5-amino-1-(5-phospho-D-ribosyl)imidazole + 2 H+ + phosphate  (cytosol)
   Genes: 904334.4.1910_8.peg

10. Phosphoribosylaminoimidazole carboxylase, EC 4.1.1.21
   5-amino-1-(5-phospho-D-ribosyl)imidazole + ATP + Bicarbonate => 5-amino-1-(5-phospho-D-ribosyl)imidazole-4-carboxylate + ADP + H+ + phosphate  (cytosol)
   Genes: 904334.4.1916_9.peg or 904334.4.1917_22.peg

11. phosphoribosylaminoimidazolesuccinocarboxamide synthase, EC 6.3.2.6
   5-amino-1-(5-phospho-D-ribosyl)imidazole-4-carboxylate + L-aspartate + ATP => (S)-2-[5-Amino-1-(5-phospho-D-ribosyl)imidazole-4-carboxamido]succinate + ADP + H+ + phosphate  (cytosol)
   Genes: 904334.4.1915_10.peg